One subsystem of Path2Models BMID000000142657, a genome-scale metabolic model of Ehrlichia ruminantium (strain Welgevonden): 16 reactions and 15 genes.
The model assigns no subsystems; reactions are grouped by the KEGG pathway of their KEGG reaction, so a group may be only a fragment of its pathway. Arrows are two-way because the pipeline did not curate directions.

1. D-fructose-1,6-bisphosphate D-glyceraldehyde-3-phosphate-lyase (glycerone-phosphate-forming), EC 4.1.2.13
   D-fructofuranose 1,6-bisphosphate(4-) <=> D-glyceraldehyde 3-phosphate + glycerone phosphate  (intracellular)
   Genes: ERWE_CDS_00590
   KEGG R01068, R01070

2. D-glyceraldehyde-3-phosphate:NAD+ oxidoreductase (phosphorylating), EC 1.2.1.12, 1.2.1.13, 1.2.1.59
   H(+) + NADH(2-) + 3-phosphonato-D-glyceroyl phosphate(4-) <=> D-glyceraldehyde 3-phosphate + NAD(+) + phosphate  (intracellular)
   Genes: ERWE_CDS_09460
   KEGG R01061

3. D-glyceraldehyde-3-phosphate aldose-ketose-isomerase, EC 5.3.1.1
   glycerone phosphate <=> D-glyceraldehyde 3-phosphate  (intracellular)
   Genes: ERWE_CDS_04170
   KEGG R01015

4. D-glyceraldehyde-3-phosphate:NADP+ oxidoreductase (phosphorylating), EC 1.2.1.13, 1.2.1.59
   H(+) + 3-phosphonato-D-glyceroyl phosphate(4-) + NADPH <=> NADP(+) + D-glyceraldehyde 3-phosphate + phosphate  (intracellular)
   Genes: ERWE_CDS_09460
   KEGG R01063

5. enzyme N6-(dihydrolipoyl)lysine:NAD+ oxidoreductase, EC 1.8.1.4
   H(+) + NADH(2-) + Enzyme N6-(lipoyl)lysine <=> dihydrolipoylprotein + NAD(+)  (intracellular)
   Genes: ERWE_CDS_01380 or ERWE_CDS_05380 or ERWE_CDS_02690 or ERWE_CDS_08690 or ERWE_CDS_00610 or ERWE_CDS_00950 or ERWE_CDS_07920
   KEGG R07618

6. acetyl-CoA:enzyme N6-(dihydrolipoyl)lysine S-acetyltransferase, EC 2.3.1.12
   dihydrolipoylprotein + acetyl-CoA(4-) <=> CoA + [Dihydrolipoyllysine-residue acetyltransferase] S-acetyldihydrolipoyllysine  (intracellular)
   Genes: ERWE_CDS_00610 or ERWE_CDS_00950 or ERWE_CDS_01380 or ERWE_CDS_05380 or ERWE_CDS_07920
   KEGG R02569

7. R03270, EC 1.2.4.1
   H(+) + [Dihydrolipoyllysine-residue acetyltransferase] S-acetyldihydrolipoyllysine + Thiamine diphosphate <=> 2-Hydroxyethyl-ThPP + Enzyme N6-(lipoyl)lysine  (intracellular)
   Genes: ERWE_CDS_00950 or ERWE_CDS_07920 or ERWE_CDS_00610 or ERWE_CDS_01380 or ERWE_CDS_05380
   KEGG R03270

8. pyruvate:thiamin diphosphate acetaldehydetransferase (decarboxylating), EC 1.2.4.1, 2.2.1.6, 4.1.1.1
   H(+) + H(+) + pyruvate + Thiamine diphosphate <=> CO(2) + 2-Hydroxyethyl-ThPP  (intracellular)
   Genes: ERWE_CDS_00950 or ERWE_CDS_07920 or ERWE_CDS_00610 or ERWE_CDS_01380 or ERWE_CDS_05380
   KEGG R00014

9. pyruvate:ferredoxin 2-oxidoreductase (CoA-acetylating), EC 1.2.7.-, 1.2.7.1
   H(+) + CO(2) + reduced ferredoxin + acetyl-CoA(4-) <=> CoA + oxidized ferredoxin + pyruvate  (intracellular)
   Genes: ERWE_CDS_00610 or ERWE_CDS_00950 or ERWE_CDS_01380 or ERWE_CDS_05380 or ERWE_CDS_07920
   KEGG R01196

10. ATP:pyruvate 2-O-phosphotransferase, EC 2.7.1.40
   pyruvate + ATP <=> H(+) + ADP + phosphoenolpyruvate  (intracellular)
   Genes: ERWE_CDS_09080
   KEGG R00200

11. 2-phospho-D-glycerate hydro-lyase (phosphoenolpyruvate-forming), EC 4.2.1.11
   H2O + phosphoenolpyruvate <=> 2-phospho-D-glycerate  (intracellular)
   Genes: ERWE_CDS_05060
   KEGG R00658

12. 2-Phospho-D-glycerate 2,3-phosphomutase, EC 5.4.2.1, 5.4.2.4
   3-phospho-D-glycerate <=> 2-phospho-D-glycerate  (intracellular)
   Genes: ERWE_CDS_05400
   KEGG R01518

13. D-Fructose-1,6-bisphosphate 1-phosphohydrolase, EC 3.1.3.11
   H2O + D-fructofuranose 1,6-bisphosphate(4-) <=> beta-D-fructofuranose 6-phosphate(2-) + phosphate  (intracellular)
   Genes: ERWE_CDS_06780
   KEGG R00762, R04780

14. ATP:D-fructose-6-phosphate 1-phosphotransferase, EC 2.7.1.11
   H(+) + D-fructofuranose 1,6-bisphosphate(4-) + ADP <=> ATP + beta-D-fructofuranose 6-phosphate(2-)  (intracellular)
   Genes: ERWE_CDS_06780
   KEGG R00756, R04779

15. ADP:D-fructose-6-phosphate 1-phosphotransferase, EC 2.7.1.146
   H(+) + AMP + D-fructofuranose 1,6-bisphosphate(4-) <=> ADP + beta-D-fructofuranose 6-phosphate(2-)  (intracellular)
   Genes: ERWE_CDS_06780
   KEGG R05805, R09084

16. ATP:3-phospho-D-glycerate 1-phosphotransferase, EC 2.7.2.3
   3-phosphonato-D-glyceroyl phosphate(4-) + ADP <=> 3-phospho-D-glycerate + ATP  (intracellular)
   Genes: ERWE_CDS_00230
   KEGG R01512

Subsystem: Glycolysis / Gluconeogenesis